Metabolic pathways - Bacillus sp. JS (part 6 of 8)
KEGG pathway bjs01100
Organism: Bacillus sp. JS (Prokaryotes > Bacteria > Bacilli > Bacillus)
Genes are placed on KEGG's reference pathway by orthology. The organism may not use every step.

## Further reactions
* L-Cystine <=> Thiocysteine. L-Cystine + H2O <=> Pyruvate + Ammonia + Thiocysteine (R02408, EC 4.4.1.1, 4.4.1.13). Catalysed by cysteine-S-conjugate beta-lyase: MY9_1296; cysteine-S-conjugate beta-lyase: MY9_3155; cystathionine gamma-lyase / homocysteine desulfhydrase: MY9_2706.
* L-Cysteate <=> 3-Sulfopyruvate. L-Cysteate + 2-Oxoglutarate <=> 3-Sulfopyruvate + L-Glutamate (R02433, EC 2.6.1.1). Catalysed by aspartate aminotransferase: MY9_2242; aspartate aminotransferase: MY9_1053.
* Pyruvate <=> D-Alanine. D-Alanine + 2-Oxoglutarate <=> Pyruvate + D-Glutamate (R01148, EC 2.6.1.21). Catalysed by D-alanine transaminase: MY9_1062.
* D-Alanine <=> D-Alanyl-D-alanine. ATP + 2 D-Alanine <=> ADP + Orthophosphate + D-Alanyl-D-alanine (R01150, EC 6.3.2.4). Catalysed by D-alanine-D-alanine ligase: MY9_0479.
* D-Alanine <=> O-D-Alanyl-poly(ribitol phosphate). ATP + D-Alanine + Poly(ribitol phosphate) <=> AMP + Diphosphate + O-D-Alanyl-poly(ribitol phosphate) (R02718, EC 6.1.1.13). Catalysed by D-alanine--poly(phosphoribitol) ligase subunit 1: MY9_3962; D-alanine--poly(phosphoribitol) ligase subunit 2: MY9_3964.
* Pyruvate <=> D-Alanine. D-Amino acid + Pyruvate <=> 2-Oxo acid + D-Alanine (R01344, EC 2.6.1.21). Catalysed by D-alanine transaminase: MY9_1062.
* L-Cysteine <=> D-Cysteine (R00903, EC 5.1.1.10). Catalysed by amino-acid racemase: MY9_3487.
* 3-Sulfinylpyruvate <=> 3-Sulfino-L-alanine. 3-Sulfino-L-alanine + 2-Oxoglutarate <=> 3-Sulfinylpyruvate + L-Glutamate (R02619, EC 2.6.1.1). Catalysed by aspartate aminotransferase: MY9_2242; aspartate aminotransferase: MY9_1053.
* 3-Sulfino-L-alanine <=> L-Cysteine. L-Cysteine + Oxygen <=> 3-Sulfino-L-alanine (R00893, EC 1.13.11.20). Catalysed by cysteine dioxygenase: MY9_3122.
* L-Cysteine + [Enzyme]-cysteine <=> [Enzyme]-S-sulfanylcysteine. [Enzyme]-cysteine + L-Cysteine <=> [Enzyme]-S-sulfanylcysteine + L-Alanine (R07460, EC 2.8.1.7). Catalysed by cysteine desulfurase: MY9_2731, MY9_2771, MY9_2959.
* Taurine <=> Sulfoacetaldehyde. Taurine + Pyruvate <=> Sulfoacetaldehyde + L-Alanine (R05652, EC 2.6.1.77). Catalysed by taurine-pyruvate aminotransferase: MY9_1022.
* Mercaptopyruvate <=> L-Cysteine. L-Cysteine + 2-Oxoglutarate <=> Mercaptopyruvate + Glutamate (R00896, EC 2.6.1.1). Catalysed by aspartate aminotransferase: MY9_2242; aspartate aminotransferase: MY9_1053.
* Phosphoenolpyruvate <=> Pyruvate. Nucleoside triphosphate + Pyruvate <=> NDP + Phosphoenolpyruvate (R02320, EC 2.7.1.40). Catalysed by pyruvate kinase: MY9_2911.
* Oxaloacetate <=> L-Aspartate. L-Aspartate + H2O + Oxygen <=> Oxaloacetate + Ammonia + Hydrogen peroxide (R00357, EC 1.4.3.16, 1.4.3.2). Catalysed by L-aspartate oxidase: MY9_2770; L-amino-acid oxidase: MY9_2059.
* 2-Oxoglutarate <=> Succinyl-CoA. 2-Oxoglutarate + CoA + NAD+ <=> Succinyl-CoA + CO2 + NADH + H+ (R08549, EC 1.2.1.105). Catalysed by 2-oxoglutarate dehydrogenase E1 component: MY9_2119; dihydrolipoyl dehydrogenase: MY9_0900, MY9_1600, MY9_2424; 2-oxoglutarate dehydrogenase E2 component (dihydrolipoamide succinyltransferase): MY9_2118.
* D-Glutamate <=> D-Glutamine. D-Glutamine + H2O <=> D-Glutamate + Ammonia (R01579, EC 3.5.1.2). Catalysed by glutaminase: MY9_0244, MY9_1623; phosphoribosylformylglycinamidine synthase subunit PurQ / glutaminase: MY9_0722.
* L-Glutamine <=> D-Glutamine (R00579, EC 5.1.1.10). Catalysed by amino-acid racemase: MY9_3487.
* 2-Hydroxy-6-oxoocta-2,4,7-trienoate <=> 3-Vinylcatechol. 3-Vinylcatechol + Oxygen <=> 2-Hydroxy-6-oxoocta-2,4,7-trienoate (R05404, EC 1.13.11.2). Catalysed by catechol 2,3-dioxygenase: MY9_0915.
* 2-Methylpropanoyl-CoA <=> 2-Methylprop-2-enoyl-CoA. 2-Methylpropanoyl-CoA + Acceptor <=> 2-Methylprop-2-enoyl-CoA + Reduced acceptor (R02661, EC 1.3.8.1). Catalysed by butyryl-CoA dehydrogenase: MY9_3801.
* (S)-Methylmalonate semialdehyde <=> Propanoyl-CoA. (S)-Methylmalonate semialdehyde + CoA + NAD+ <=> Propanoyl-CoA + CO2 + NADH + H+ (R00935, EC 1.2.1.27). Catalysed by malonate-semialdehyde dehydrogenase (acetylating) / methylmalonate-semialdehyde dehydrogenase: MY9_4107.
* (S)-Methylmalonate semialdehyde <=> Methylmalonate. (S)-Methylmalonate semialdehyde + NAD+ + H2O <=> Methylmalonate + NADH + H+ (R03869, EC 1.2.1.3). Catalysed by aldehyde dehydrogenase (NAD+): MY9_2113, MY9_3891, MY9_3999, MY9_4122.
* (S)-Methylmalonate semialdehyde <=> L-3-Aminoisobutanoate. L-3-Aminoisobutanoate + 2-Oxoglutarate <=> (S)-Methylmalonate semialdehyde + L-Glutamate (R04188, EC 2.6.1.22). Catalysed by 4-aminobutyrate aminotransferase / (S)-3-amino-2-methylpropionate transaminase / 5-aminovalerate transaminase: MY9_0406.
* 2-Methylpropanoyl-CoA <=> [Dihydrolipoyllysine-residue (2-methylpropanoyl)transferase] S-(2-methylpropanoyl)dihydrolipoyllysine. 2-Methylpropanoyl-CoA + Enzyme N6-(dihydrolipoyl)lysine <=> CoA + [Dihydrolipoyllysine-residue (2-methylpropanoyl)transferase] S-(2-methylpropanoyl)dihydrolipoyllysine (R02662, EC 2.3.1.168). Catalysed by 2-oxoisovalerate dehydrogenase E2 component (dihydrolipoyl transacylase): MY9_2422.
* D-Phenylalanine <=> Phenylpyruvate. D-Phenylalanine + 2-Oxoglutarate <=> Phenylpyruvate + D-Glutamate (R01582, EC 2.6.1.21). Catalysed by D-alanine transaminase: MY9_1062.
* L-Phenylalanine <=> Phenylpyruvate. L-Phenylalanine + H2O + Oxygen <=> Phenylpyruvate + Ammonia + Hydrogen peroxide (R00689, EC 1.4.3.2). Catalysed by L-amino-acid oxidase: MY9_2059.
* 4-Hydroxyphenylacetate <=> 3,4-Dihydroxyphenylacetate. 4-Hydroxyphenylacetate + Oxygen + NADH + H+ <=> 3,4-Dihydroxyphenylacetate + NAD+ + H2O (R02698, EC 1.14.14.9). Catalysed by 4-hydroxyphenylacetate 3-monooxygenase: MY9_2034.
* 4-Hydroxy-3-methoxy-benzaldehyde <=> Vanillate. 4-Hydroxy-3-methoxy-benzaldehyde + NAD+ + H2O <=> Vanillate + NADH + H+ (R05699, EC 1.2.1.67). Catalysed by vanillin dehydrogenase: MY9_0829.
* Itaconate <=> Itaconyl-CoA. ATP + Itaconate + CoA <=> ADP + Orthophosphate + Itaconyl-CoA (R02404, EC 6.2.1.5). Catalysed by succinyl-CoA synthetase alpha subunit: MY9_1756; succinyl-CoA synthetase beta subunit: MY9_1755.
* Glycerone phosphate <=> Methylglyoxal. Glycerone phosphate <=> Methylglyoxal + Orthophosphate (R01016, EC 4.2.3.3). Catalysed by methylglyoxal synthase: MY9_2253.
* Glycerone phosphate <=> 2-Deoxy-5-keto-D-gluconic acid 6-phosphate. 2-Deoxy-5-keto-D-gluconic acid 6-phosphate <=> 3-Oxopropanoate + Glycerone phosphate (R05378, EC 4.1.2.29). Catalysed by 6-phospho-5-dehydro-2-deoxy-D-gluconate aldolase: MY9_4098.
* 2-Deoxy-5-keto-D-gluconic acid 6-phosphate <=> 2-Deoxy-5-keto-D-gluconic acid. 2-Deoxy-5-keto-D-gluconic acid + ATP <=> 2-Deoxy-5-keto-D-gluconic acid 6-phosphate + ADP (R05661, EC 2.7.1.92). Catalysed by 5-dehydro-2-deoxygluconokinase: MY9_4105.
* D-Ribulose 5-phosphate <=> D-Ribitol 5-phosphate. D-Ribitol 5-phosphate + NADP+ <=> D-Ribulose 5-phosphate + NADPH + H+ (R01525, EC 1.1.1.405). Catalysed by ribitol-5-phosphate 2-dehydrogenase (NADP+): MY9_3631.
* D-Ribulose 5-phosphate <=> D-Ribulose. ATP + D-Ribulose <=> ADP + D-Ribulose 5-phosphate (R01526, EC 2.7.1.16). Catalysed by L-ribulokinase: MY9_2871.
* GTP <=> Guanosine 3'-diphosphate 5'-triphosphate. ATP + GTP <=> AMP + Guanosine 3'-diphosphate 5'-triphosphate (R00429, EC 2.7.6.5). Catalysed by GTP diphosphokinase / guanosine-3',5'-bis(diphosphate) 3'-diphosphatase: MY9_2742; GTP pyrophosphokinase: MY9_1265, MY9_3956.
* Guanosine 3',5'-bis(diphosphate) <=> GDP. Guanosine 3',5'-bis(diphosphate) + H2O <=> GDP + Diphosphate (R00336, EC 3.1.7.2). Catalysed by GTP diphosphokinase / guanosine-3',5'-bis(diphosphate) 3'-diphosphatase: MY9_2742.
* GDP <=> GTP. GTP + Pyruvate <=> GDP + Phosphoenolpyruvate (R00430, EC 2.7.1.40). Catalysed by pyruvate kinase: MY9_2911.
* 3',5'-Cyclic GMP <=> GMP. 3',5'-Cyclic GMP + H2O <=> GMP (R01234, EC 3.1.4.17). Catalysed by 3',5'-cyclic-nucleotide phosphodiesterase: MY9_1987.
* Guanine <=> GMP. GMP + Diphosphate <=> Guanine + 5-Phospho-alpha-D-ribose 1-diphosphate (R01229, EC 2.4.2.22, 2.4.2.8). Catalysed by hypoxanthine phosphoribosyltransferase: MY9_0065; xanthine phosphoribosyltransferase: MY9_2211.
* Xanthine <=> Xanthosine 5'-phosphate. Xanthosine 5'-phosphate + Diphosphate <=> Xanthine + 5-Phospho-alpha-D-ribose 1-diphosphate (R02142, EC 2.4.2.22, 2.4.2.8). Catalysed by hypoxanthine phosphoribosyltransferase: MY9_0065; xanthine phosphoribosyltransferase: MY9_2211.
* Xanthosine 5'-phosphate <=> Xanthosine. Xanthosine 5'-phosphate + H2O <=> Xanthosine + Orthophosphate (R02719, EC 3.1.3.5). Catalysed by 5'-nucleotidase: MY9_3250; 2',3'-cyclic-nucleotide 2'-phosphodiesterase / 3'-nucleotidase / 5'-nucleotidase: MY9_0871.
* Xanthosine <=> Xanthine. Xanthosine + Orthophosphate <=> Xanthine + alpha-D-Ribose 1-phosphate (R02297, EC 2.4.2.1). Catalysed by purine-nucleoside phosphorylase: MY9_2364; purine-nucleoside phosphorylase: MY9_2148.
* dGTP <=> dGMP. dGTP + H2O <=> dGMP + Diphosphate (R01855, EC 3.6.1.-). Catalysed by XTP/dITP diphosphohydrolase: MY9_2826.
* Deoxyguanosine <=> dGMP. ATP + Deoxyguanosine <=> ADP + dGMP (R01967, EC 2.7.1.113). Catalysed by deoxyguanosine kinase: MY9_0015.
* Deoxyguanosine <=> dGMP. dGMP + H2O <=> Deoxyguanosine + Orthophosphate (R01968, EC 3.1.3.5). Catalysed by 5'-nucleotidase: MY9_3250; 2',3'-cyclic-nucleotide 2'-phosphodiesterase / 3'-nucleotidase / 5'-nucleotidase: MY9_0871.
* Deoxyguanosine <=> Guanine. Deoxyguanosine + Orthophosphate <=> Guanine + 2-Deoxy-D-ribose 1-phosphate (R01969, EC 2.4.2.1). Catalysed by purine-nucleoside phosphorylase: MY9_2364; purine-nucleoside phosphorylase: MY9_2148.
* Dihydrofolate <=> Folate. Dihydrofolate + NAD+ <=> Folate + NADH + H+ (R02235, EC 1.5.1.3). Catalysed by dihydrofolate reductase: MY9_2185.
* Folate <=> Tetrahydrofolate. Tetrahydrofolate + 2 NAD+ <=> Folate + 2 NADH + 2 H+ (R00937, EC 1.5.1.3). Catalysed by dihydrofolate reductase: MY9_2185.
* Tetrahydrofolate <=> 10-Formyltetrahydrofolate. 10-Formyltetrahydrofolate + H2O <=> Formate + Tetrahydrofolate (R00944, EC 3.5.1.10). Catalysed by formyltetrahydrofolate deformylase: MY9_1436.
* Folinic acid <=> 5,10-Methenyltetrahydrofolate. ATP + Folinic acid + H+ <=> ADP + Orthophosphate + 5,10-Methenyltetrahydrofolate (R02301, EC 6.3.3.2). Catalysed by 5-formyltetrahydrofolate cyclo-ligase: MY9_2513.
* Tetrahydrofolate <=> 10-Formyltetrahydrofolate. L-Methionyl-tRNA + 10-Formyltetrahydrofolate <=> Tetrahydrofolate + N-Formylmethionyl-tRNA (R03940, EC 2.1.2.9). Catalysed by methionyl-tRNA formyltransferase: MY9_1719.
* Tetrahydrofolate <=> 5,10-Methenyltetrahydrofolate. 5'-Phosphoribosylglycinamide + 5,10-Methenyltetrahydrofolate + H2O <=> 5'-Phosphoribosyl-N-formylglycinamide + Tetrahydrofolate (R04326, EC 2.1.2.2). Catalysed by phosphoribosylglycinamide formyltransferase 1: MY9_0726.
* Folate <=> Tetrahydrofolate. Tetrahydrofolate + 2 NADP+ <=> Folate + 2 NADPH + 2 H+ (R00940, EC 1.5.1.3). Catalysed by dihydrofolate reductase: MY9_2185.
* Dihydrofolate <=> Folate. Dihydrofolate + NADP+ <=> Folate + NADPH + H+ (R02236, EC 1.5.1.3). Catalysed by dihydrofolate reductase: MY9_2185.
* L-Methionine <=> 4-Methylthio-2-oxobutanoic acid. L-Methionine + H2O + Oxygen <=> 4-Methylthio-2-oxobutanoic acid + Ammonia + Hydrogen peroxide (R00648, EC 1.4.3.2). Catalysed by L-amino-acid oxidase: MY9_2059.
* Adenosine <=> Adenine. Adenosine + Orthophosphate <=> Adenine + alpha-D-Ribose 1-phosphate (R01561, EC 2.4.2.1). Catalysed by purine-nucleoside phosphorylase: MY9_2364; purine-nucleoside phosphorylase: MY9_2148; purine-nucleoside/S-methyl-5'-thioadenosine phosphorylase / adenosine deaminase: MY9_1682.
* AMP <=> Adenine. AMP + Diphosphate <=> Adenine + 5-Phospho-alpha-D-ribose 1-diphosphate (R00190, EC 2.4.2.7). Catalysed by adenine phosphoribosyltransferase: MY9_2743.
* 3',5'-Cyclic AMP <=> AMP. 3',5'-Cyclic AMP + H2O <=> AMP (R00191, EC 3.1.4.17). Catalysed by 3',5'-cyclic-nucleotide phosphodiesterase: MY9_1987.
* dATP <=> dADP. dATP + Pyruvate <=> dADP + Phosphoenolpyruvate (R01138, EC 2.7.1.40). Catalysed by pyruvate kinase: MY9_2911.
* dADP <=> dAMP. ATP + dAMP <=> ADP + dADP (R01547, EC 2.7.4.3). Catalysed by adenylate kinase: MY9_0137.
* dAMP <=> Deoxyadenosine. dAMP + H2O <=> Deoxyadenosine + Orthophosphate (R02088, EC 3.1.3.5). Catalysed by 5'-nucleotidase: MY9_3250; 2',3'-cyclic-nucleotide 2'-phosphodiesterase / 3'-nucleotidase / 5'-nucleotidase: MY9_0871.
* Deoxyadenosine <=> Adenine. Deoxyadenosine + Orthophosphate <=> Adenine + 2-Deoxy-D-ribose 1-phosphate (R02557, EC 2.4.2.1). Catalysed by purine-nucleoside phosphorylase: MY9_2364; purine-nucleoside phosphorylase: MY9_2148.
* dAMP <=> Deoxyadenosine. ATP + Deoxyadenosine <=> ADP + dAMP (R02089, EC 2.7.1.76). Catalysed by deoxyadenosine/deoxycytidine kinase: MY9_0014.
* Methanesulfonic acid <=> Sulfite. Methanesulfonic acid + Reduced FMN + Oxygen <=> FMN + Sulfite + H2O + Formaldehyde (R10206, EC 1.14.14.34, 1.14.14.5). Catalysed by alkanesulfonate monooxygenase: MY9_0977.
* L-Methionine <=> L-Methionine S-oxide. L-Methionine + Thioredoxin disulfide + H2O <=> L-Methionine S-oxide + Thioredoxin (R02025, EC 1.8.4.14). Catalysed by L-methionine (R)-S-oxide reductase: MY9_2964.
* Cob(I)yrinate a,c diamide <=> Adenosyl cobyrinate a,c diamide. Cob(I)yrinate a,c diamide + ATP <=> Adenosyl cobyrinate a,c diamide + Triphosphate (R05220, EC 2.5.1.17). Catalysed by cob(I)alamin adenosyltransferase: MY9_3356.
* 1-(5'-Phosphoribosyl)-5-amino-4-imidazolecarboxamide <=> 5-Amino-4-imidazolecarboxyamide. 1-(5'-Phosphoribosyl)-5-amino-4-imidazolecarboxamide + Diphosphate <=> 5-Amino-4-imidazolecarboxyamide + 5-Phospho-alpha-D-ribose 1-diphosphate (R04378, EC 2.4.2.7). Catalysed by adenine phosphoribosyltransferase: MY9_2743.
* Hypoxanthine <=> Adenine. Adenine + H2O <=> Hypoxanthine + Ammonia (R01244, EC 3.5.4.2). Catalysed by adenine deaminase: MY9_0731, MY9_1589.
* Hypoxanthine <=> Deoxyinosine. Deoxyinosine + Orthophosphate <=> Hypoxanthine + 2-Deoxy-D-ribose 1-phosphate (R02748, EC 2.4.2.1). Catalysed by purine-nucleoside phosphorylase: MY9_2364; purine-nucleoside phosphorylase: MY9_2148.
* IMP <=> Hypoxanthine. IMP + Diphosphate <=> Hypoxanthine + 5-Phospho-alpha-D-ribose 1-diphosphate (R01132, EC 2.4.2.8). Catalysed by hypoxanthine phosphoribosyltransferase: MY9_0065.
* IMP <=> GMP. IMP + Ammonia + NADP+ <=> GMP + NADPH + H+ (R01134, EC 1.7.1.7). Catalysed by GMP reductase: MY9_3225.
* Dimethylallyl diphosphate <=> tRNA containing 6-isopentenyladenosine. Dimethylallyl diphosphate + tRNA adenine <=> Diphosphate + tRNA containing 6-isopentenyladenosine (R01122, EC 2.5.1.75). Catalysed by tRNA dimethylallyltransferase: MY9_1884.
* 3-Methyl-2-oxobutanoic acid <=> L-Valine. L-Valine + H2O + NAD+ <=> 3-Methyl-2-oxobutanoic acid + Ammonia + NADH + H+ (R01434, EC 1.4.1.9). Catalysed by leucine dehydrogenase: MY9_2426.
* 3-Methyl-2-oxobutanoic acid <=> [Dihydrolipoyllysine-residue (2-methylpropanoyl)transferase] S-(2-methylpropanoyl)dihydrolipoyllysine. 3-Methyl-2-oxobutanoic acid + Enzyme N6-(lipoyl)lysine <=> [Dihydrolipoyllysine-residue (2-methylpropanoyl)transferase] S-(2-methylpropanoyl)dihydrolipoyllysine + CO2 (R01701, EC 1.2.4.4). Catalysed by 2-oxoisovalerate dehydrogenase E1 component subunit alpha: MY9_2423.
* 2-Oxobutanoate <=> 2-(alpha-Hydroxypropyl)thiamine diphosphate. 2-Oxobutanoate + Thiamin diphosphate <=> 2-(alpha-Hydroxypropyl)thiamine diphosphate + CO2 (R10996, EC 1.2.4.4). Catalysed by 2-oxoisovalerate dehydrogenase E1 component subunit alpha: MY9_2423.
* 2-(alpha-Hydroxypropyl)thiamine diphosphate <=> Enzyme N6-(S-propyldihydrolipoyl)lysine. 2-(alpha-Hydroxypropyl)thiamine diphosphate + Enzyme N6-(lipoyl)lysine <=> Enzyme N6-(S-propyldihydrolipoyl)lysine + Thiamin diphosphate (R10997, EC 1.2.4.4). Catalysed by 2-oxoisovalerate dehydrogenase E1 component subunit alpha: MY9_2423.
* (S)-3-Methyl-2-oxopentanoic acid <=> L-Isoleucine. L-Isoleucine + NAD+ + H2O <=> (S)-3-Methyl-2-oxopentanoic acid + Ammonia + NADH + H+ (R02196, EC 1.4.1.9). Catalysed by leucine dehydrogenase: MY9_2426.
* (S)-3-Methyl-2-oxopentanoic acid <=> [Dihydrolipoyllysine-residue (2-methylpropanoyl)transferase] S-(2-methylbutanoyl)dihydrolipoyllysine. (S)-3-Methyl-2-oxopentanoic acid + Enzyme N6-(lipoyl)lysine <=> [Dihydrolipoyllysine-residue (2-methylpropanoyl)transferase] S-(2-methylbutanoyl)dihydrolipoyllysine + CO2 (R04225, EC 1.2.4.4). Catalysed by 2-oxoisovalerate dehydrogenase E1 component subunit alpha: MY9_2423.
* (S)-2-Methylbutanoyl-CoA <=> [Dihydrolipoyllysine-residue (2-methylpropanoyl)transferase] S-(2-methylbutanoyl)dihydrolipoyllysine. (S)-2-Methylbutanoyl-CoA + Enzyme N6-(dihydrolipoyl)lysine <=> CoA + [Dihydrolipoyllysine-residue (2-methylpropanoyl)transferase] S-(2-methylbutanoyl)dihydrolipoyllysine (R03174, EC 2.3.1.168). Catalysed by 2-oxoisovalerate dehydrogenase E2 component (dihydrolipoyl transacylase): MY9_2422.
* alpha-D-Glucose <=> D-Fructose (R00878, EC 5.3.1.5). Catalysed by xylose isomerase: MY9_1917.
* D-Fructose <=> D-Fructose 6-phosphate. ATP + D-Fructose <=> ADP + D-Fructose 6-phosphate (R00760, EC 2.7.1.4). Catalysed by fructokinase: MY9_0649, MY9_0687.
* D-Fructose 1-phosphate <=> Glycerone phosphate. D-Fructose 1-phosphate <=> Glycerone phosphate + D-Glyceraldehyde (R02568, EC 4.1.2.13). Catalysed by fructose-bisphosphate aldolase, class II: MY9_3795.
* D-Fructose 1-phosphate <=> D-Fructose 1,6-bisphosphate. ATP + D-Fructose 1-phosphate <=> ADP + D-Fructose 1,6-bisphosphate (R13203, EC 2.7.1.56). Catalysed by 1-phosphofructokinase: MY9_1575.
* D-Mannose <=> D-Mannose 6-phosphate. Protein N(pi)-phospho-L-histidine + D-Mannose <=> Protein histidine + D-Mannose 6-phosphate (R02630, EC 2.7.1.191). Catalysed by mannose PTS system EIIBCA component: MY9_1311.
* D-Fructose <=> D-Fructose 1-phosphate. Protein N(pi)-phospho-L-histidine + D-Fructose <=> Protein histidine + D-Fructose 1-phosphate (R03232, EC 2.7.1.202). Catalysed by fructose PTS system EIIBC or EIIC component: MY9_1576.
* alpha-D-Glucose <=> beta-D-Glucose (R01602, EC 5.1.3.3). Catalysed by aldose 1-epimerase: MY9_2005.
* beta-D-Glucose <=> beta-D-Glucose 6-phosphate. ATP + beta-D-Glucose <=> ADP + beta-D-Glucose 6-phosphate (R01600, EC 2.7.1.2). Catalysed by glucokinase: MY9_2509.
* alpha-D-Glucose <=> Dextrin. Dextrin + H2O <=> D-Glucose + Dextrin (R01791, EC 3.2.1.10). Catalysed by oligo-1,6-glucosidase: MY9_0290, MY9_3499.
* alpha-D-Glucose 6-phosphate <=> alpha-D-Glucose. Protein N(pi)-phospho-L-histidine + D-Glucose <=> Protein histidine + alpha-D-Glucose 6-phosphate (R02738, EC 2.7.1.199). Catalysed by sugar PTS system EIIA component: MY9_2228; glucose PTS system EIICBA or EIICB component: MY9_1523.
* CTP <=> CMP. CTP + H2O <=> CMP + Diphosphate (R00515, EC 3.6.1.-). Catalysed by nucleoside triphosphate pyrophosphatase: MY9_2789.
* CMP <=> Cytidine. CMP + H2O <=> Cytidine + Orthophosphate (R00511, EC 3.1.3.5). Catalysed by 5'-nucleotidase: MY9_3250; 2',3'-cyclic-nucleotide 2'-phosphodiesterase / 3'-nucleotidase / 5'-nucleotidase: MY9_0871.
* Cytidine <=> Uridine. Cytidine + H2O <=> Uridine + Ammonia (R01878, EC 3.5.4.5). Catalysed by cytidine deaminase: MY9_2554.
* Cytidine <=> Cytosine. Cytidine + Orthophosphate <=> Cytosine + alpha-D-Ribose 1-phosphate (R02296, EC 2.4.2.2). Catalysed by pyrimidine-nucleoside phosphorylase: MY9_4067.
* CMP <=> Cytidine. ATP + Cytidine <=> ADP + CMP (R00513, EC 2.7.1.48). Catalysed by uridine kinase: MY9_2714.
* CMP <=> Cytidine. UTP + Cytidine <=> UDP + CMP (R00516). Catalysed by uridine kinase: MY9_2714.
* CMP <=> Cytidine. GTP + Cytidine <=> GDP + CMP (R00517, EC 2.7.1.48). Catalysed by uridine kinase: MY9_2714.
* CMP <=> Cytidine. dATP + Cytidine <=> dADP + CMP (R01548). Catalysed by uridine kinase: MY9_2714.
* CMP <=> Cytidine. dGTP + Cytidine <=> dGDP + CMP (R02091). Catalysed by uridine kinase: MY9_2714.
* CMP <=> Cytidine. dCTP + Cytidine <=> dCDP + CMP (R02371). Catalysed by uridine kinase: MY9_2714.
* CMP <=> Cytidine. dUTP + Cytidine <=> dUDP + CMP (R02372). Catalysed by uridine kinase: MY9_2714.
* CDP <=> CMP. ATP + CMP <=> ADP + CDP (R00512, EC 2.7.4.25). Catalysed by CMP/dCMP kinase: MY9_2299.
* dUDP <=> dUMP. ATP + dUMP <=> ADP + dUDP (R02098, EC 2.7.4.9). Catalysed by dTMP kinase: MY9_0028.
* dUMP <=> dCMP. dCMP + H2O <=> dUMP + Ammonia (R01663, EC 3.5.4.12). Catalysed by dCMP deaminase: MY9_2584.
* L-Lysine <=> (3S)-3,6-Diaminohexanoate (R00461, EC 5.4.3.2). Catalysed by lysine 2,3-aminomutase: MY9_2157.
* D-Lysine <=> 6-Amino-2-oxohexanoate. D-Lysine + 2-Oxo acid <=> 6-Amino-2-oxohexanoate + D-Amino acid (R02851, EC 2.6.1.21). Catalysed by D-alanine transaminase: MY9_1062.
* L-Serine <=> D-Serine (R00589, EC 5.1.1.10). Catalysed by amino-acid racemase: MY9_3487.
* D-Serine <=> Pyruvate. D-Serine <=> Pyruvate + Ammonia (R00221, EC 4.3.1.18). Catalysed by D-serine dehydratase: MY9_2395.
* L-Serine <=> Dehydroalanine. L-Serine <=> Dehydroalanine + H2O (R00590, EC 4.3.1.17). Catalysed by L-serine dehydratase: MY9_1731, MY9_1732.
* L-Serine <=> 5,10-Methylenetetrahydromethanopterin. L-Serine + 5,6,7,8-Tetrahydromethanopterin <=> 5,10-Methylenetetrahydromethanopterin + Glycine + H2O (R09099, EC 2.1.2.1). Catalysed by glycine hydroxymethyltransferase: MY9_3771.
* Chitosan <=> D-Glucosaminide. Chitosan + H2O <=> D-Glucosaminide + Chitosan (R02833, EC 3.2.1.132). Catalysed by chitosanase: MY9_2670.
* Chitobiose <=> N-Acetyl-D-glucosamine. Chitobiose + H2O <=> 2 N-Acetyl-D-glucosamine (R00022, EC 3.2.1.52). Catalysed by beta-N-acetylhexosaminidase: MY9_0171.
* Uroporphyrinogen I <=> Coproporphyrinogen I. Uroporphyrinogen I <=> Coproporphyrinogen I + 4 CO2 (R04972, EC 4.1.1.37). Catalysed by uroporphyrinogen decarboxylase: MY9_1112.
* Heme <=> Heme O. Heme + H2O + trans,trans-Farnesyl diphosphate <=> Heme O + Diphosphate (R07411, EC 2.5.1.141). Catalysed by heme o synthase: MY9_1320, MY9_1630.
* Heme O <=> Heme A. Heme O + H2O + 2 Acceptor <=> Heme A + 2 Reduced acceptor (R07412, EC 1.17.99.9). Catalysed by heme a synthase: MY9_1628.
* Hydroxyproline <=> L-1-Pyrroline-3-hydroxy-5-carboxylate. Hydroxyproline + NAD+ <=> L-1-Pyrroline-3-hydroxy-5-carboxylate + NADH + H+ (R03291, EC 1.5.1.2). Catalysed by pyrroline-5-carboxylate reductase: MY9_1415, MY9_2018, MY9_2398.
* Hydroxyproline <=> L-1-Pyrroline-3-hydroxy-5-carboxylate. Hydroxyproline + NADP+ <=> L-1-Pyrroline-3-hydroxy-5-carboxylate + NADPH + H+ (R03293, EC 1.5.1.2). Catalysed by pyrroline-5-carboxylate reductase: MY9_1415, MY9_2018, MY9_2398.
* alpha-D-Ribose 1-phosphate <=> D-Ribose 5-phosphate (R01057, EC 5.4.2.2, 5.4.2.7). Catalysed by phosphoglucomutase: MY9_1027; phosphopentomutase: MY9_2365.
* UMP <=> UTP. UTP + H2O <=> UMP + Diphosphate (R00662, EC 3.6.1.-). Catalysed by nucleoside triphosphate pyrophosphatase: MY9_2789.
* UMP <=> Uridine. UMP + H2O <=> Uridine + Orthophosphate (R00963, EC 3.1.3.5). Catalysed by 5'-nucleotidase: MY9_3250; 2',3'-cyclic-nucleotide 2'-phosphodiesterase / 3'-nucleotidase / 5'-nucleotidase: MY9_0871.
* UMP <=> Uracil. UMP + Diphosphate <=> Uracil + 5-Phospho-alpha-D-ribose 1-diphosphate (R00966, EC 2.4.2.9). Catalysed by uracil phosphoribosyltransferase: MY9_3770; pyrimidine operon attenuation protein / uracil phosphoribosyltransferase: MY9_1693.
* UMP <=> Uridine. UTP + Uridine <=> UDP + UMP (R00967). Catalysed by uridine kinase: MY9_2714.
* UMP <=> Uridine. GTP + Uridine <=> GDP + UMP (R00968, EC 2.7.1.48). Catalysed by uridine kinase: MY9_2714.
* UMP <=> Uridine. ITP + Uridine <=> IDP + UMP (R00970). Catalysed by uridine kinase: MY9_2714.
* UMP <=> Uridine. dGTP + Uridine <=> dGDP + UMP (R01880). Catalysed by uridine kinase: MY9_2714.
* UMP <=> Uridine. dTTP + Uridine <=> dTDP + UMP (R02097). Catalysed by uridine kinase: MY9_2714.
* UMP <=> Uridine. dCTP + Uridine <=> dCDP + UMP (R02327). Catalysed by uridine kinase: MY9_2714.
* UMP <=> Uridine. dUTP + Uridine <=> dUDP + UMP (R02332). Catalysed by uridine kinase: MY9_2714.
* Thiamin diphosphate <=> Thiamin monophosphate. Thiamin diphosphate + H2O <=> Thiamin monophosphate + Orthophosphate (R00615, EC 3.6.1.-). Catalysed by ribosome biogenesis GTPase / thiamine phosphate phosphatase: MY9_1724.
* Thiamin diphosphate <=> Thiamin triphosphate. Thiamin diphosphate + ADP <=> Thiamin triphosphate + AMP (R11319, EC 2.7.4.3). Catalysed by adenylate kinase: MY9_0137.
* Inositol 1-phosphate <=> myo-Inositol. Inositol 1-phosphate + H2O <=> myo-Inositol + Orthophosphate (R01185, EC 3.1.3.25). Catalysed by myo-inositol-1(or 4)-monophosphatase: MY9_0161, MY9_1607.
* myo-Inositol <=> 2,4,6/3,5-Pentahydroxycyclohexanone. myo-Inositol + NAD+ <=> 2,4,6/3,5-Pentahydroxycyclohexanone + NADH + H+ (R01183, EC 1.1.1.18). Catalysed by myo-inositol 2-dehydrogenase / D-chiro-inositol 1-dehydrogenase: MY9_2760, MY9_4101.
* 2,4,6/3,5-Pentahydroxycyclohexanone <=> 3D-3,5/4-Trihydroxycyclohexane-1,2-dione. 2,4,6/3,5-Pentahydroxycyclohexanone <=> 3D-3,5/4-Trihydroxycyclohexane-1,2-dione + H2O (R02782, EC 4.2.1.44). Catalysed by inosose dehydratase: MY9_4103.
* 3D-3,5/4-Trihydroxycyclohexane-1,2-dione <=> 5-Deoxy-D-glucuronate. 3D-3,5/4-Trihydroxycyclohexane-1,2-dione + H2O <=> 5-Deoxy-D-glucuronate (R08603, EC 3.7.1.22). Catalysed by 3D-(3,5/4)-trihydroxycyclohexane-1,2-dione acylhydrolase (decyclizing): MY9_4104.
* 5-Deoxy-D-glucuronate <=> 2-Deoxy-5-keto-D-gluconic acid (R08503, EC 5.3.1.30). Catalysed by 5-deoxy-glucuronate isomerase: MY9_4106.
* Links Menaquinol and Menaquinone. 2 Menaquinol + Oxygen + n H+ <=> 2 Menaquinone + 2 H2O + n H+ (R09492, EC 7.1.1.5). Catalysed by cytochrome aa3-600 menaquinol oxidase subunit II: MY9_3910; cytochrome aa3-600 menaquinol oxidase subunit I: MY9_3909; cytochrome aa3-600 menaquinol oxidase subunit III: MY9_3908; cytochrome aa3-600 menaquinol oxidase subunit IV: MY9_3907.
* Menaquinone <=> Menaquinol. Menaquinone + H+ + NADH <=> Menaquinol + NAD+ (R02964, EC 1.6.5.2). Catalysed by NAD(P)H dehydrogenase (quinone): MY9_0995.
* 2-Polyprenyl-6-methoxy-1,4-benzoquinone <=> 2-Polyprenyl-3-methyl-6-methoxy-1,4-benzoquinone. 2-Polyprenyl-6-methoxy-1,4-benzoquinone + S-Adenosyl-L-methionine <=> 2-Polyprenyl-3-methyl-6-methoxy-1,4-benzoquinone + S-Adenosyl-L-homocysteine (R08774). Catalysed by demethylmenaquinone methyltransferase / 2-methoxy-6-polyprenyl-1,4-benzoquinol methylase: MY9_2282.
* Links Ubiquinol and Ubiquinone. 2 Ubiquinol + Oxygen + 4 H+ <=> 2 Ubiquinone + 2 H2O + 4 H+ (R11325, EC 7.1.1.7). Catalysed by cytochrome bd ubiquinol oxidase subunit I: MY9_3075, MY9_3990; cytochrome bd ubiquinol oxidase subunit II: MY9_3076, MY9_3989.
* L-Homocysteine <=> Hydrogen sulfide. L-Homocysteine + H2O <=> Hydrogen sulfide + Ammonia + 2-Oxobutanoate (R01283, EC 4.4.1.2). Catalysed by cystathionine gamma-lyase / homocysteine desulfhydrase: MY9_2706.
* L-Homocysteine <=> L-Methionine. S-Methyl-L-methionine + L-Homocysteine <=> 2 L-Methionine (R11063, EC 2.1.1.10). Catalysed by homocysteine S-methyltransferase: MY9_0242.
* meso-2,6-Diaminoheptanedioate <=> UDP-N-acetylmuramoyl-L-alanyl-gamma-D-glutamyl-meso-2,6-diaminopimelate. ATP + UDP-N-acetylmuramoyl-L-alanyl-D-glutamate + meso-2,6-Diaminoheptanedioate <=> ADP + Orthophosphate + UDP-N-acetylmuramoyl-L-alanyl-gamma-D-glutamyl-meso-2,6-diaminopimelate (R02788, EC 6.3.2.13). Catalysed by UDP-N-acetylmuramoyl-L-alanyl-D-glutamate--2,6-diaminopimelate ligase: MY9_1661.
* UDP-N-acetylmuramoyl-L-alanyl-gamma-D-glutamyl-meso-2,6-diaminopimelate <=> UDP-N-acetylmuramoyl-L-alanyl-D-glutamyl-6-carboxy-L-lysyl-D-alanyl-D-alanine. ATP + UDP-N-acetylmuramoyl-L-alanyl-gamma-D-glutamyl-meso-2,6-diaminopimelate + D-Alanyl-D-alanine <=> ADP + Orthophosphate + UDP-N-acetylmuramoyl-L-alanyl-D-glutamyl-6-carboxy-L-lysyl-D-alanyl-D-alanine (R04617, EC 6.3.2.10). Catalysed by UDP-N-acetylmuramoyl-tripeptide--D-alanyl-D-alanine ligase: MY9_0480.
